# Novobiocin biosynthesis - Escherichia coli clone D i2
KEGG pathway eld00401
Organism: Escherichia coli clone D i2 (Prokaryotes > Bacteria > Enterobacteria > Escherichia)
Derived from the reference map by orthology, which does not show that the pathway is active here.
Class: Metabolism > Biosynthesis of other secondary metabolites

[Reactions]
- L-Tyrosine <=> 3-(4-Hydroxyphenyl)pyruvate. L-Tyrosine + 2-Oxoglutarate <=> 3-(4-Hydroxyphenyl)pyruvate + L-Glutamate (R00734, EC 2.6.1.1, 2.6.1.57, 2.6.1.9). Catalysed by aspartate aminotransferase: aspC (i02_0979); histidinol-phosphate aminotransferase: hisC (i02_2348); aromatic-amino-acid transaminase: tyrB (i02_4616).
- Prephenate => 3-(4-Hydroxyphenyl)pyruvate. Prephenate + NAD+ <=> 3-(4-Hydroxyphenyl)pyruvate + CO2 + NADH + H+ (R01728, EC 1.3.1.12). Catalysed by chorismate mutase / prephenate dehydrogenase: tyrA (i02_2917).
